One subsystem of MAGs_co_12129 (ParkinsonLab/ChickenGIT_modeling), a genome-scale metabolic model of an organism or community that the file does not name: 4 reactions and 4 genes.

- Phosphoenolpyruvate + UDP-N-acetylglucosamine -> Phosphate + UDP-N-acetylglucosamine enolpyruvate in the cytosol. Phosphoenolpyruvate:UDP-N-acetyl-D-glucosamine 1-carboxyvinyl-transferase (EC 2.5.1.7), encoded by MAGs_co_12129_fna1_21941_23158. KEGG R00660; MetaNetX MNXR105032.
- ATP + L-Alanine + UDP-MurNAc -> ADP + Phosphate + H+ + UDP-N-acetylmuramoyl-L-alanine in the cytosol. UDP-N-acetylmuramate:L-alanine ligase (ADP-forming) (EC 6.3.2.8), encoded by MAGs_co_12129_fna9_79531_78269. MetaNetX MNXR105039.
- ATP + D-Glutamate + UDP-N-acetylmuramoyl-L-alanine -> ADP + Phosphate + H+ + UDP-N-acetylmuramoyl-L-alanyl-D-glutamate in the cytosol. UDP-N-acetylmuramoyl-L-alanine:D-glutamate ligase(ADP-forming) (EC 6.3.2.9), encoded by MAGs_co_12129_fna1_19562_20809. KEGG R02783; MetaNetX MNXR105038.
- ATP + UDP-N-acetylmuramoyl-L-alanyl-D-glutamate + meso-2,6-Diaminopimelate -> ADP + Phosphate + H+ + UDP-N-acetylmuramoyl-L-alanyl-D-gamma-glutamyl-meso-2-6-diaminopimelate in the cytosol. UDP-N-acetylmuramoyl-L-alanyl-D-glutamate:(L)-meso-2,6-diaminoheptanedioate gamma-ligase (ADP-forming) (EC 6.3.2.13), encoded by MAGs_co_12129_fna1_17150_18499. KEGG R02788; MetaNetX MNXR107722.

Subsystem: UDP-N-acetylmuramoyl-pentapeptide biosynthesis I (meso-diaminopimelate containing)